ArabidopsisCoreModel (emilpaulitz/PCM): cysteine synthesis
Organism: Arabidopsis thaliana
4 reactions and 11 genes.

- Acetyl-Coenzyme A + L-Serine -> Coenzyme A + O-Acetyl-L-serine in the cytosol. Ser O-acetyltransferase (EC 2.3.1.30), encoded by SERAT2;1 [AT1G55920] or ATSERAT3;1 [AT2G17640] or SERAT2;2 [AT3G13110] or SERAT3;2 [AT4G35640] or SERAT1;1 [AT5G56760].
- O-Acetyl-L-serine + Hydrogen sulfide -> H+ + L-Cysteine + Acetate in the cytosol. Cys synthase (EC 2.5.1.47), encoded by OASA1 [AT4G14880] or OASA2 [AT3G22460].
- Acetyl-Coenzyme A + L-Serine -> Coenzyme A + O-Acetyl-L-serine in the mitochondrion. Ser O-acetyltransferase (EC 2.3.1.30), encoded by SERAT2;1 [AT1G55920] or SERAT2;2 [AT3G13110].
- O-Acetyl-L-serine + Hydrogen sulfide -> H+ + L-Cysteine + Acetate in the mitochondrion. Cys synthase (EC 2.5.1.47), encoded by CYSC1 [AT3G61440] or CS26 [AT3G03630] or OASB [AT2G43750] or CYSD2 [AT5G28020].

Genes: SERAT2;1, ATSERAT3;1, SERAT2;2, SERAT3;2, SERAT1;1, OASA1, OASA2, CYSC1, CS26, OASB, CYSD2